Cardiolipin Biosynthesis CL(16:0/i-18:0/18:2(9Z,11Z)/i-20:0) (SMP0639768)

Organism: Rattus norvegicus
Category: Metabolite Pathway / Metabolic
Propagated by homology from SMP0208921

Summary:
Cardiolipin (CL) is an important component of the inner mitochondrial membrane where it constitutes about 20% of the total lipid composition. It is essential for the optimal function of numerous enzymes that are involved in mitochondrial energy metabolism (Wikipedia). Cardiolipin biosynthesis occurs mainly in the mitochondria, but there also exists an alternative synthesis route for CDP-diacylglycerol that takes place in the endoplasmic reticulum. This second route may supplement this pathway. All membrane-localized enzymes are coloured dark green in the image. First, dihydroxyacetone phosphate (or glycerone phosphate) from glycolysis is used by the cytosolic enzyme glycerol-3-phosphate dehydrogenase [NAD(+)] to synthesize sn-glycerol 3-phosphate. Second, the mitochondrial outer membrane enzyme glycerol-3-phosphate acyltransferase esterifies an acyl-group to the sn-1 position of sn-glycerol 3-phosphate to form 1-acyl-sn-glycerol 3-phosphate (lysophosphatidic acid or LPA). Third, the enzyme 1-acyl-sn-glycerol-3-phosphate acyltransferase converts LPA into phosphatidic acid (PA or 1,2-diacyl-sn-glycerol 3-phosphate) by esterifying an acyl-group to the sn-2 position of the glycerol backbone. PA is then transferred to the inner mitochondrial membrane to continue cardiolipin synthesis. Fourth, magnesium-dependent phosphatidate cytidylyltransferase catalyzes the conversion of PA into CDP-diacylglycerol. Fifth, CDP-diacylglycerol--glycerol-3-phosphate 3-phosphatidyltransferase synthesizes phosphatidylglycerophosphate (PGP). Sixth, phosphatidylglycerophosphatase and protein-tyrosine phosphatase dephosphorylates PGP to form phosphatidylglycerol (PG). Last, cardiolipin synthase catalyzes the synthesis of cardiolipin by transferring a phosphatidyl group from a second CDP-diacylglycerol to PG. It requires a divalent metal cation cofactor.

References:
PMID 15057822, PMID 22673903, PMID 15489334, PMID 15632090